Butanoate metabolism in Enterococcus faecalis D6
Subsystem of AGORA2 Enterococcus faecalis D6, a genome-scale metabolic model of Enterococcus faecalis D6, version 2.01. It holds 4 reactions and 5 genes.

- (S)-2-Acetolactate + H+ => (R)-Acetoin + CO2 in the cytosol. acetolactate decarboxylase (EC 4.1.1.5), encoded by WP_002378215.1 or EFLG_RS09405. MetaNetX MNXR79588.
- (R)-Acetoin + CoA + NAD+ <=> Acetaldehyde + Acetyl-CoA + H+ + NADH in the cytosol. acetoin dehydrogenase complex (EC 2.3.1.190), no gene assigned. MetaNetX MNXR9077.
- ATP + Butyrate <=> ADP + Butanoyl phosphate in the cytosol. Butyrate kinase, reversible (EC 2.7.2.7), encoded by EFLG_RS11340 or WP_002378360.1. MetaNetX MNXR6040.
- H2O + NAD+ + Succinic semialdehyde <=> 2 H+ + NADH + Succinate in the cytosol. succinate-semialdehyde dehydrogenase (NAD), reversible (EC 1.2.1.16, 1.2.1.24), encoded by WP_002356823.1. MetaNetX MNXR4909.